very long chain fatty acid biosynthesis II in an organism or community that the file does not name
Subsystem of iHsaEC21 (MSBIDynamics/HMPV-Host-VBOF), a genome-scale metabolic model of an organism or community that the file does not name. It holds 14 reactions and 8 genes.
The model file names no subsystems; reactions are grouped by the subsystem or pathway that their identifiers have in BiGG, VMH, KEGG or MetaCyc, so a group may be only a fragment of its pathway.

1. RXN-13299, EC 1.1.1.330
   3-oxobehenoyl-CoA + NADPH + H+ <-> (3R)-3-hydroxybehenoyl-CoA + Nicotinamide adenine dinucleotide phosphate  (CCO-CYTOSOL)
   Genes: HSD17B12 [HS07581] or HADH [HS06563]

2. RXN-13303, EC 4.2.1.134
   (3R)-3-hydroxybehenoyl-CoA <-> trans-docos-2-enoyl-CoA + H2O  (CCO-CYTOSOL)
   Genes: HSD17B4 [HS05792]

3. RXN-13307, EC 1.3.1.93
   trans-docos-2-enoyl-CoA + NADPH + H+ <-> docosanoyl-CoA + Nicotinamide adenine dinucleotide phosphate  (CCO-CYTOSOL)
   Genes: TECR [HS01909]

4. RXN-13300, EC 1.1.1.330
   3-oxolignoceroyl-CoA + NADPH + H+ <-> (3R)-3-hydroxylignoceroyl-CoA + Nicotinamide adenine dinucleotide phosphate  (CCO-CYTOSOL)
   Genes: HSD17B12 [HS07581] or HADH [HS06563]

5. RXN-13304, EC 4.2.1.134
   (3R)-3-hydroxylignoceroyl-CoA <-> trans-lignocer-2-enoyl-CoA + H2O  (CCO-CYTOSOL)
   Genes: HSD17B4 [HS05792]

6. RXN-13308, EC 1.3.1.93
   trans-lignocer-2-enoyl-CoA + NADPH + H+ <-> lignoceroyl-CoA + Nicotinamide adenine dinucleotide phosphate  (CCO-CYTOSOL)
   Genes: TECR [HS01909]

7. RXN-13296, EC 2.3.1.199
   lignoceroyl-CoA + Malonyl-CoA + H+ <-> CO2 + 3-oxocerotoyl-CoA + Coenzyme A  (CCO-CYTOSOL)
   Genes: ELOVL3 [HS04346] or ELOVL1 [HS00873] or ELOVL6 [HS10142] or ELOVL7 [HS09036]

8. RXN-13301, EC 1.1.1.330
   3-oxocerotoyl-CoA + NADPH + H+ <-> (3R)-3-hydroxycerotoyl-CoA + Nicotinamide adenine dinucleotide phosphate  (CCO-CYTOSOL)
   Genes: HSD17B12 [HS07581] or HADH [HS06563]

9. RXN-13305, EC 4.2.1.134
   (3R)-3-hydroxycerotoyl-CoA <-> trans-cerot-2-enoyl-CoA + H2O  (CCO-CYTOSOL)
   Genes: HSD17B4 [HS05792]

10. RXN-13309, EC 1.3.1.93
   trans-cerot-2-enoyl-CoA + NADPH + H+ <-> cerotoyl-CoA + Nicotinamide adenine dinucleotide phosphate  (CCO-CYTOSOL)
   Genes: TECR [HS01909]

11. RXN-13294, EC 2.3.1.199
   stearoyl-CoA + Malonyl-CoA + H+ <-> CO2 + 3-oxoicosanoyl-CoA + Coenzyme A  (CCO-CYTOSOL)
   Genes: ELOVL7 [HS09036]

12. RXN-13298, EC 1.1.1.330
   3-oxoicosanoyl-CoA + NADPH + H+ <-> (3R)-3-hydroxy-arachidoyl-CoA + Nicotinamide adenine dinucleotide phosphate  (CCO-CYTOSOL)
   Genes: HSD17B12 [HS07581] or HADH [HS06563]

13. RXN-13302, EC 4.2.1.134
   (3R)-3-hydroxy-arachidoyl-CoA <-> trans-arachido-2-enoyl-CoA + H2O  (CCO-CYTOSOL)
   Genes: HSD17B4 [HS05792]

14. RXN-13306, EC 1.3.1.93
   trans-arachido-2-enoyl-CoA + NADPH + H+ <-> icosanoyl-CoA + Nicotinamide adenine dinucleotide phosphate  (CCO-CYTOSOL)
   Genes: TECR [HS01909]